A KEGG organism pathway
Organism: Minisyncoccus archaeiphilus (Prokaryotes > Bacteria > Bacteria incertae sedis > Minisyncoccus)
Genes are placed on KEGG's reference pathway by orthology. The organism may not use every step.
Only part of this genome's gene assignments is listed here.

Reactions
  Acetoacetyl-[acp] => (3R)-3-Hydroxybutanoyl-[acyl-carrier protein]. (3R)-3-Hydroxybutanoyl-[acyl-carrier protein] + NADP+ <=> Acetoacetyl-[acp] + NADPH + H+ (R04533, EC 1.1.1.100). Catalysed by 3-oxoacyl-[acyl-carrier protein] reductase: MNSC_05930.
  But-2-enoyl-[acyl-carrier protein] => Butyryl-[acp]. Butyryl-[acp] + NAD+ <=> But-2-enoyl-[acyl-carrier protein] + NADH + H+ (R04429, EC 1.3.1.9). Catalysed by enoyl-[acyl-carrier protein] reductase II: fabK (MNSC_05950).
  3-Oxohexanoyl-[acp] => (3R)-3-Hydroxyhexanoyl-[acyl-carrier protein]. (3R)-3-Hydroxyhexanoyl-[acyl-carrier protein] + NADP+ <=> 3-Oxohexanoyl-[acp] + NADPH + H+ (R04953, EC 1.1.1.100). Catalysed by 3-oxoacyl-[acyl-carrier protein] reductase: MNSC_05930.
  trans-Hex-2-enoyl-[acp] => Hexanoyl-[acp]. Hexanoyl-[acp] + NAD+ <=> trans-Hex-2-enoyl-[acp] + NADH + H+ (R04955, EC 1.3.1.9). Catalysed by enoyl-[acyl-carrier protein] reductase II: fabK.
  3-Oxooctanoyl-[acp] => (3R)-3-Hydroxyoctanoyl-[acyl-carrier protein]. (3R)-3-Hydroxyoctanoyl-[acyl-carrier protein] + NADP+ <=> 3-Oxooctanoyl-[acp] + NADPH + H+ (R04536, EC 1.1.1.100). Catalysed by 3-oxoacyl-[acyl-carrier protein] reductase: MNSC_05930.
  trans-Oct-2-enoyl-[acp] => Octanoyl-[acp]. Octanoyl-[acp] + NAD+ <=> trans-Oct-2-enoyl-[acp] + NADH + H+ (R04958, EC 1.3.1.9). Catalysed by enoyl-[acyl-carrier protein] reductase II: fabK.
  3-Oxodecanoyl-[acp] => (3R)-3-Hydroxydecanoyl-[acyl-carrier protein]. (3R)-3-Hydroxydecanoyl-[acyl-carrier protein] + NADP+ <=> 3-Oxodecanoyl-[acp] + NADPH (R04534, EC 1.1.1.100). Catalysed by 3-oxoacyl-[acyl-carrier protein] reductase: MNSC_05930.
  trans-Dec-2-enoyl-[acp] => Decanoyl-[acp]. Decanoyl-[acp] + NAD+ <=> trans-Dec-2-enoyl-[acp] + NADH + H+ (R04961, EC 1.3.1.9). Catalysed by enoyl-[acyl-carrier protein] reductase II: fabK.
  3-Oxododecanoyl-[acp] => (3R)-3-Hydroxydodecanoyl-[acyl-carrier protein]. (3R)-3-Hydroxydodecanoyl-[acyl-carrier protein] + NADP+ <=> 3-Oxododecanoyl-[acp] + NADPH + H+ (R04964, EC 1.1.1.100). Catalysed by 3-oxoacyl-[acyl-carrier protein] reductase: MNSC_05930.
  trans-Dodec-2-enoyl-[acp] => Dodecanoyl-[acyl-carrier protein]. Dodecanoyl-[acyl-carrier protein] + NAD+ <=> trans-Dodec-2-enoyl-[acp] + NADH + H+ (R04724, EC 1.3.1.9). Catalysed by enoyl-[acyl-carrier protein] reductase II: fabK.
  3-Oxotetradecanoyl-[acp] => (3R)-3-Hydroxytetradecanoyl-[acyl-carrier protein]. (3R)-3-Hydroxytetradecanoyl-[acyl-carrier protein] + NADP+ <=> 3-Oxotetradecanoyl-[acp] + NADPH + H+ (R04566, EC 1.1.1.100). Catalysed by 3-oxoacyl-[acyl-carrier protein] reductase: MNSC_05930.
  trans-Tetradec-2-enoyl-[acp] => Tetradecanoyl-[acp]. Tetradecanoyl-[acp] + NAD+ <=> trans-Tetradec-2-enoyl-[acp] + NADH + H+ (R04966, EC 1.3.1.9). Catalysed by enoyl-[acyl-carrier protein] reductase II: fabK.
  3-Oxohexadecanoyl-[acp] => (3R)-3-Hydroxypalmitoyl-[acyl-carrier protein]. (3R)-3-Hydroxypalmitoyl-[acyl-carrier protein] + NADP+ <=> 3-Oxohexadecanoyl-[acp] + NADPH + H+ (R04543, EC 1.1.1.100). Catalysed by 3-oxoacyl-[acyl-carrier protein] reductase: MNSC_05930.
  trans-Hexadec-2-enoyl-[acp] => Hexadecanoyl-[acp]. Hexadecanoyl-[acp] + NAD+ <=> trans-Hexadec-2-enoyl-[acp] + NADH + H+ (R04969, EC 1.3.1.9). Catalysed by enoyl-[acyl-carrier protein] reductase II: fabK.
  3-Oxohexanoyl-CoA <=> Butanoyl-CoA + Acetyl-CoA. Acetyl-CoA + Butanoyl-CoA <=> CoA + 3-Oxohexanoyl-CoA (R01177, EC 2.3.1.9). Catalysed by acetyl-CoA C-acetyltransferase: MNSC_05910.
  Acetoacetyl-CoA <=> Acetyl-CoA. 2 Acetyl-CoA <=> CoA + Acetoacetyl-CoA (R00238, EC 2.3.1.9). Catalysed by acetyl-CoA C-acetyltransferase: MNSC_05910.
  Acetyl-CoA => Malonyl-CoA. ATP + Acetyl-CoA + HCO3- <=> ADP + Orthophosphate + Malonyl-CoA (R00742, EC 6.4.1.2). Catalysed by acetyl-CoA carboxylase, biotin carboxylase subunit: accC (MNSC_05970).
  Hexadecanoic acid => Palmitoyl-CoA. ATP + Hexadecanoic acid + CoA <=> AMP + Palmitoyl-CoA + Diphosphate (R01280, EC 6.2.1.3). Catalysed by long-chain-fatty-acid---CoA ligase: MNSC_12360.
  3-Oxostearoyl-[acp] => (3R)-3-Hydroxyoctadecanoyl-[acyl-carrier protein]. 3-Oxostearoyl-[acp] + NADPH + H+ <=> (3R)-3-Hydroxyoctadecanoyl-[acyl-carrier protein] + NADP+ (R07763, EC 1.1.1.100). Catalysed by 3-oxoacyl-[acyl-carrier protein] reductase: MNSC_05930.
  (2E)-Octadecenoyl-[acp] => Octadecanoyl-[acyl-carrier protein]. (2E)-Octadecenoyl-[acp] + NADH + H+ <=> Octadecanoyl-[acyl-carrier protein] + NAD+ (R07765, EC 1.3.1.9). Catalysed by enoyl-[acyl-carrier protein] reductase II: fabK.

The pathway described above: Fatty acid metabolism - Minisyncoccus archaeiphilus
KEGG pathway marw01212
Class: Pathway map

Modules complete in this genome
  beta-Oxidation, acyl-CoA synthesis (M00086)
